One subsystem of output_orthofinder_from_LF82 (PaulineGHG/aucomana), a genome-scale metabolic model of an organism or community that the file does not name: 7 reactions and 8 genes.

1. enolase
   2-phospho-D-glycerate ⇌ H2O + phosphoenolpyruvate  (cytosol)
   Genes: SF2794

2. Pyruvate kinase II
   H+ + phosphoenolpyruvate + ADP → pyruvate + ATP  (cytosol)
   Genes: (SF1864) or (SF1705)

3. Phosphoenolpyruvate synthase
   H2O + ATP + pyruvate ⇌ 2 H+ + phosphate + phosphoenolpyruvate + AMP  (cytosol)
   Genes: SF1528

4. phosphoglycerate mutase gpmB
   2-phospho-D-glycerate ⇌ 3-phospho-D-glycerate  (cytosol)
   Genes: SF4427

5. Fructose-bisphosphate aldolase
   β-D-fructose 1,6-bisphosphate ⇌ glycerone phosphate + D-glyceraldehyde 3-phosphate  (cytosol)
   Genes: SF2910

6. Triosephosphate isomerase
   D-glyceraldehyde 3-phosphate ⇌ glycerone phosphate  (cytosol)
   Genes: SF3997

7. glucose-6-phosphate isomerase
   D-glucopyranose 6-phosphate ⇌ β-D-fructofuranose 6-phosphate  (cytosol)
   Genes: SF4180

Genes: SF2794, SF4427, SF2910, SF1864, SF1705, SF1528, SF4180, SF3997

Subsystem: glycolysis V (Pyrococcus)